O-Antigen nucleotide sugar biosynthesis - Bradyrhizobium sp. 62B
KEGG pathway bray00541
Organism: Bradyrhizobium sp. 62B (Prokaryotes > Bacteria > Alphaproteobacteria > Bradyrhizobium)
Projected from a reference pathway through KEGG orthologs, so not all of it need apply to this organism.
Only part of this genome's gene assignments is listed here.
Class: Metabolism > Glycan biosynthesis and metabolism

ADP-LDmanHep biosynthesis, sedoheptulose-7P => ADP-LDmanHep (module M00064, complete in this genome)
Step 1: Sedoheptulose 7-phosphate => D-glycero-beta-D-manno-Heptose 7-phosphate. Reaction R05645.
Step 2: D-glycero-beta-D-manno-Heptose 7-phosphate => D-glycero-beta-D-manno-Heptose 1,7-bisphosphate. ATP + D-glycero-beta-D-manno-Heptose 7-phosphate <=> ADP + D-glycero-beta-D-manno-Heptose 1,7-bisphosphate (R05646, EC 2.7.1.167). Catalysed by D-beta-D-heptose 7-phosphate kinase / D-beta-D-heptose 1-phosphate adenosyltransferase: rfaE1 (ML401_22840).
Step 3: D-glycero-beta-D-manno-Heptose 1,7-bisphosphate => D-glycero-beta-D-manno-Heptose 1-phosphate. D-glycero-beta-D-manno-Heptose 1,7-bisphosphate + H2O <=> D-glycero-beta-D-manno-Heptose 1-phosphate + Orthophosphate (R05647, EC 3.1.3.82). Catalysed by D-glycero-D-manno-heptose 1,7-bisphosphate phosphatase: ML401_23040.
Step 4: D-glycero-beta-D-manno-Heptose 1-phosphate => ADP-D-glycero-beta-D-manno-heptose. ATP + D-glycero-beta-D-manno-Heptose 1-phosphate <=> Diphosphate + ADP-D-glycero-beta-D-manno-heptose (R05644, EC 2.7.7.70). Catalysed by D-beta-D-heptose 7-phosphate kinase / D-beta-D-heptose 1-phosphate adenosyltransferase: rfaE1.
Step 5: ADP-D-glycero-beta-D-manno-heptose <=> ADP-L-glycero-beta-D-manno-heptose (R05176, EC 5.1.3.20). Catalysed by ADP-L-glycero-D-manno-heptose 6-epimerase: rfaD (ML401_22845).

dTDP-L-Rha biosynthesis, Glc-1P => dTDP-L-Rha (module M00793, complete in this genome)
Step 1: D-Glucose 1-phosphate => dTDP-glucose. dTTP + D-Glucose 1-phosphate <=> Diphosphate + dTDP-glucose (R02328, EC 2.7.7.24). Catalysed by glucose-1-phosphate thymidylyltransferase: rfbA (ML401_19255).
Step 2: dTDP-glucose => dTDP-4-oxo-6-deoxy-D-glucose. dTDP-glucose <=> dTDP-4-oxo-6-deoxy-D-glucose + H2O (R06513, EC 4.2.1.46). Catalysed by dTDP-glucose 4,6-dehydratase: rfbB (ML401_19265).
Step 3: dTDP-4-oxo-6-deoxy-D-glucose <=> dTDP-4-dehydro-beta-L-rhamnose (R06514, EC 5.1.3.13). Catalysed by dTDP-4-dehydrorhamnose 3,5-epimerase: rfbC (ML401_08180), rfbC (ML401_19270).
Step 4: dTDP-4-dehydro-beta-L-rhamnose => dTDP-L-rhamnose. dTDP-L-rhamnose + NADP+ <=> dTDP-4-dehydro-beta-L-rhamnose + NADPH + H+ (R02777, EC 1.1.1.133). Catalysed by dTDP-4-dehydrorhamnose reductase: rfbD (ML401_19260).

CMP-Leg5Ac7Ac biosynthesis, UDP-BacNAc4NAc => CMP-Leg5Ac7Ac (module M01011, partly present)
Step 1: UDP-N,N'-diacetylbacillosamine => 2,4-Diacetamido-2,4,6-trideoxy-D-mannopyranose. UDP-N,N'-diacetylbacillosamine + H2O <=> UDP + 2,4-Diacetamido-2,4,6-trideoxy-D-mannopyranose (R10187, EC 3.2.1.184). Catalysed by GDP/UDP-N,N'-diacetylbacillosamine 2-epimerase (hydrolysing): neuC (ML401_23085).
Step 2: 2,4-Diacetamido-2,4,6-trideoxy-D-mannopyranose => N,N'-Diacetyllegionaminate. 2,4-Diacetamido-2,4,6-trideoxy-D-mannopyranose + Phosphoenolpyruvate + H2O <=> N,N'-Diacetyllegionaminate + Orthophosphate (R10304, EC 2.5.1.101). Catalysed by N,N'-diacetyllegionaminate synthase: neuB (ML401_23090).
Step 3: N,N'-Diacetyllegionaminate => CMP-N,N'-diacetyllegionaminate. Reaction R10182.

Further reactions
* 5-N-Acetyl-7-N-(D-alanyl)-legionaminic acid => CMP-5-N-acetyl-7-N-(D-alanyl)-legionaminic acid. 5-N-Acetyl-7-N-(D-alanyl)-legionaminic acid + CTP <=> CMP-5-N-acetyl-7-N-(D-alanyl)-legionaminic acid + Diphosphate (R12562, EC 2.7.7.-). Catalysed by 5-N-acetyl-7-N-(D-alanyl)-legionaminic acid cytidylyltransferase: ML401_23095.
* UDP-2-acetamido-2-deoxy-alpha-D-ribo-hex-3-uluronate => UDP-2-acetamido-3-amino-2,3-dideoxy-alpha-D-glucuronate. UDP-2-acetamido-2-deoxy-alpha-D-ribo-hex-3-uluronate + L-Glutamate <=> UDP-2-acetamido-3-amino-2,3-dideoxy-alpha-D-glucuronate + 2-Oxoglutarate (R10141, EC 2.6.1.98). Catalysed by UDP-2-acetamido-2-deoxy-ribo-hexuluronate aminotransferase: ML401_22790.
* D-Arabinose 5-phosphate => 3-Deoxy-D-manno-octulosonate 8-phosphate. 3-Deoxy-D-manno-octulosonate 8-phosphate + Orthophosphate <=> Phosphoenolpyruvate + D-Arabinose 5-phosphate + H2O (R03254, EC 2.5.1.55). Catalysed by 2-dehydro-3-deoxyphosphooctonate aldolase (KDO 8-P synthase): kdsA (ML401_14985).
* D-glycero-alpha-D-manno-Heptose 1,7-bisphosphate => D-glycero-alpha-D-manno-Heptose 1-phosphate. D-glycero-alpha-D-manno-Heptose 1,7-bisphosphate + H2O <=> D-glycero-alpha-D-manno-Heptose 1-phosphate + Orthophosphate (R09771, EC 3.1.3.83). Catalysed by D-glycero-D-manno-heptose 1,7-bisphosphate phosphatase: ML401_23040.
* GDP-mannose => GDP-4-dehydro-6-deoxy-D-mannose. GDP-mannose <=> GDP-4-dehydro-6-deoxy-D-mannose + H2O (R00888, EC 4.2.1.47). Catalysed by GDPmannose 4,6-dehydratase: gmd (ML401_06870).
* UDP-N-acetyl-alpha-D-glucosamine <=> UDP-N-acetyl-D-mannosamine (R00420, EC 5.1.3.14). Catalysed by UDP-N-acetylglucosamine 2-epimerase (non-hydrolysing): wecB (ML401_19215).
* D-Mannose 1-phosphate <=> GDP-mannose. GTP + D-Mannose 1-phosphate <=> Diphosphate + GDP-mannose (R00885, EC 2.7.7.13). Catalysed by mannose-1-phosphate guanylyltransferase / mannose-6-phosphate isomerase: ML401_22800.
* N-Acetyl-alpha-D-glucosamine 1-phosphate => UDP-N-acetyl-alpha-D-glucosamine. UTP + N-Acetyl-alpha-D-glucosamine 1-phosphate <=> Diphosphate + UDP-N-acetyl-alpha-D-glucosamine (R00416, EC 2.7.7.23). Catalysed by bifunctional UDP-N-acetylglucosamine pyrophosphorylase / glucosamine-1-phosphate N-acetyltransferase: glmU (ML401_15685).

Modules complete in this genome
* ADP-LDmanHep biosynthesis, sedoheptulose-7P => ADP-LDmanHep (M00064)
* dTDP-L-Rha biosynthesis, Glc-1P => dTDP-L-Rha (M00793)
* UDP-ManNAcA biosynthesis, UDP-GlcNAc => UDP-ManNAcA (M01014)
